Purine catabolism in Lactobacillus rhamnosus GG ATCC 53103
Subsystem of AGORA2 Lactobacillus rhamnosus GG ATCC 53103, a genome-scale metabolic model of Lactobacillus rhamnosus GG ATCC 53103, version 2.01. It holds 8 reactions and 6 genes.
Reactions are grouped by the subsystem they have in other AGORA2 strains.

1. 5aizc decarboxylase, EC 4.1.1.21
   5-amino-1-(5-phospho-D-ribosyl)imidazole-4-carboxylate + proton -> 5-amino-1-(5-phospho-D-ribosyl)imidazole + Carbon dioxide  (cytoplasm)
   Genes: 568703.33.peg.1821 or 568703.33.peg.1072 or 568703.33.peg.1822
   MetaNetX MNXR81638

2. Adenosine Deaminase, EC 3.5.4.4
   Adenosine + Water + proton -> Inosine + Ammonium  (cytoplasm)
   Genes: 568703.33.peg.2224
   Rhea 24411; KEGG R01560; MetaNetX MNXR95432

3. Purine-Nucleoside Phosphorylase (Inosine), EC 2.4.2.1, 2.4.2.15
   Inosine + hydrogenphosphate <-> Hypoxanthine + alpha-D-Ribose 1-phosphate  (cytoplasm)
   Genes: 568703.33.peg.324
   Rhea 27649; KEGG R01863; MetaNetX MNXR103347

4. Purine-Nucleoside Phosphorylase (Deoxyinosine), EC 2.4.2.1, 2.4.2.4
   Deoxyinosine + hydrogenphosphate <-> 2-Deoxy-D-ribose 1-phosphate + Hypoxanthine  (cytoplasm)
   Genes: 568703.33.peg.324
   Rhea 27753; KEGG R02748; MetaNetX MNXR103348

5. Purine-Nucleoside Phosphorylase (Deoxyadenosine), EC 2.4.2.1
   2-deoxyadenosine + hydrogenphosphate <-> 2-Deoxy-D-ribose 1-phosphate + Adenine  (cytoplasm)
   Genes: 568703.33.peg.324
   Rhea 27745; KEGG R02557; MetaNetX MNXR103344

6. Purine-Nucleoside Phosphorylase (Deoxyguanosine), EC 2.4.2.1, 2.4.2.4
   Deoxyguanosine + hydrogenphosphate <-> 2-Deoxy-D-ribose 1-phosphate + Guanine  (cytoplasm)
   Genes: 568703.33.peg.324
   Rhea 27741; KEGG R01969; MetaNetX MNXR103346

7. Purine-Nucleoside Phosphorylase (Guanosine), EC 2.4.2.1, 2.4.2.15
   Guanosine + hydrogenphosphate <-> Guanine + alpha-D-Ribose 1-phosphate  (cytoplasm)
   Genes: 568703.33.peg.324
   Rhea 13236; KEGG R02147; MetaNetX MNXR103345

8. xanthine phosphoribosyltransferase, EC 2.4.2.22, 2.4.2.8
   5-Phospho-alpha-D-ribose 1-diphosphate + Xanthine -> Diphosphate + Xanthosine 5-phosphate  (cytoplasm)
   Genes: 568703.3.1069.peg
   KEGG R02142; MetaNetX MNXR105243

Genes: 568703.33.peg.1821, 568703.33.peg.1072, 568703.33.peg.1822, 568703.33.peg.2224, 568703.33.peg.324, 568703.3.1069.peg